# Nitrogen cycle - Arcticibacterium luteifluviistationis
KEGG pathway als01310
Organism: Arcticibacterium luteifluviistationis (Prokaryotes > Bacteria > Bacteroidota > Arcticibacterium)
Projected from a reference pathway through KEGG orthologs, so not all of it need apply to this organism.
Class: Pathway map

Assimilatory nitrate reduction, nitrate => ammonia (module M00531, partly present)
(1) Nitrate => Nitrite. Nitrite + H2O + 2 Oxidized ferredoxin <=> Nitrate + 2 Reduced ferredoxin (R00791, EC 1.7.7.2). Catalysed by ferredoxin-nitrate reductase: DJ013_15755.
(2) Nitrite => Ammonia. Ammonia + 3 NAD+ + 2 H2O <=> Nitrite + 3 NADH + 3 H+ (R00787, EC 1.7.1.15). Catalysed by nitrite reductase (NADH) large subunit: DJ013_15745; nitrite reductase (NADH) small subunit: nirD (DJ013_15740).

Further reactions
- Nitrous oxide => Nitrogen. Nitrogen + 2 Ferricytochrome c + H2O <=> Nitrous oxide + 2 Ferrocytochrome c + 2 H+ (R02804, EC 1.7.2.4). Catalysed by nitrous-oxide reductase: nosZ (DJ013_18470).
